Carbon metabolism - Bacillus aerius
KEGG pathway baei01200
Organism: Bacillus aerius (Prokaryotes > Bacteria > Bacilli > Bacillus)
Derived from the reference map by orthology, which does not show that the pathway is active here.
Class: Pathway map

Carbon metabolism is the most basic aspect of life. This map presents an overall view of central carbon metabolism, where the number of carbons is shown for each compound denoted by a circle, excluding a cofactor (CoA, CoM, THF, or THMPT) that is replaced by an asterisk. The map contains carbon utilization pathways of glycolysis (map00010), pentose phosphate pathway (map00030), and citrate cycle (map00020), and six known carbon fixation pathways (map00710 and map00720) as well as some pathways of methane metabolism (map00680). The six carbon fixation pathways are: (1) reductive pentose phosphate cycle (Calvin cycle) in plants and cyanobacteria that perform oxygenic photosynthesis, (2) reductive citrate cycle in photosynthetic green sulfur bacteria and some chemolithoautotrophs, (3) 3-hydroxypropionate bi-cycle in photosynthetic green nonsulfur bacteria, two variants of 4-hydroxybutyrate pathways in Crenarchaeota called (4) hydroxypropionate-hydroxybutyrate cycle and (5) dicarboxylate-hydroxybutyrate cycle, and (6) reductive acetyl-CoA pathway in methanogenic bacteria.

Pentose phosphate pathway (Pentose phosphate cycle) (module M00004, complete in this genome):
(1) beta-D-Glucose 6-phosphate => D-Glucono-1,5-lactone 6-phosphate. beta-D-Glucose 6-phosphate + NADP+ <=> D-Glucono-1,5-lactone 6-phosphate + NADPH + H+ (R02736, EC 1.1.1.363, 1.1.1.49). Catalysed by glucose-6-phosphate 1-dehydrogenase: zwf (RE735_09130). Alternatively: beta-D-Glucose 6-phosphate + NAD+ <=> D-Glucono-1,5-lactone 6-phosphate + NADH + H+ (R10907, EC 1.1.1.363). Catalysed by glucose-6-phosphate 1-dehydrogenase: zwf.
(2) D-Glucono-1,5-lactone 6-phosphate => 6-Phospho-D-gluconate. D-Glucono-1,5-lactone 6-phosphate + H2O <=> 6-Phospho-D-gluconate (R02035, EC 3.1.1.31). Catalysed by 6-phosphogluconolactonase: RE735_07120.
(3) 6-Phospho-D-gluconate => D-Ribulose 5-phosphate. 6-Phospho-D-gluconate + NADP+ <=> D-Ribulose 5-phosphate + CO2 + NADPH + H+ (R01528, EC 1.1.1.44). Catalysed by 6-phosphogluconate dehydrogenase: gndA (RE735_09080). Alternatively: 6-Phospho-D-gluconate + NAD+ <=> D-Ribulose 5-phosphate + CO2 + NADH + H+ (R10221, EC 1.1.1.343). Catalysed by 6-phosphogluconate dehydrogenase: gndA.
(4) D-Ribulose 5-phosphate <=> D-Xylulose 5-phosphate (R01529, EC 5.1.3.1). Catalysed by ribulose-phosphate 3-epimerase: rpe (RE735_11945).
(5) From the product of step 3: D-Ribulose 5-phosphate <=> D-Ribose 5-phosphate. D-Ribose 5-phosphate <=> D-Ribulose 5-phosphate (R01056, EC 5.3.1.6). Catalysed by ribose 5-phosphate isomerase B: rpiB (RE735_02535).
(6) D-Ribose 5-phosphate + D-Xylulose 5-phosphate <=> Sedoheptulose 7-phosphate + D-Glyceraldehyde 3-phosphate. Sedoheptulose 7-phosphate + D-Glyceraldehyde 3-phosphate <=> D-Ribose 5-phosphate + D-Xylulose 5-phosphate (R01641, EC 2.2.1.1). Catalysed by transketolase: tkt (RE735_10950).
(7) Sedoheptulose 7-phosphate + D-Glyceraldehyde 3-phosphate <=> D-Erythrose 4-phosphate + D-Fructose 6-phosphate (R08575, EC 2.2.1.2). Catalysed by transaldolase: fsa (RE735_02450).
(8) D-Erythrose 4-phosphate + D-Xylulose 5-phosphate <=> D-Fructose 6-phosphate + D-Glyceraldehyde 3-phosphate. D-Fructose 6-phosphate + D-Glyceraldehyde 3-phosphate <=> D-Erythrose 4-phosphate + D-Xylulose 5-phosphate (R01067, EC 2.2.1.1). Catalysed by transketolase: tkt.
(9) D-Fructose 6-phosphate <=> alpha-D-Glucose 6-phosphate. alpha-D-Glucose 6-phosphate <=> D-Fructose 6-phosphate (R13199, EC 5.3.1.9). Catalysed by glucose-6-phosphate isomerase: RE735_04870.
(10) alpha-D-Glucose 6-phosphate <=> beta-D-Glucose 6-phosphate (R02739, EC 5.3.1.9). Catalysed by glucose-6-phosphate isomerase: RE735_04870.

Glycolysis (Embden-Meyerhof pathway), glucose => pyruvate (module M00001, complete in this genome):
(1) alpha-D-Glucose => alpha-D-Glucose 6-phosphate. ATP + alpha-D-Glucose <=> ADP + alpha-D-Glucose 6-phosphate (R01786, EC 2.7.1.2). Catalysed by glucokinase: RE735_08620.
(2) alpha-D-Glucose 6-phosphate <=> D-Fructose 6-phosphate. Reaction R13199 (RE735_04870), as in step 9 of module M00004.
(3) D-Fructose 6-phosphate => D-Fructose 1,6-bisphosphate. ATP + D-Fructose 6-phosphate <=> ADP + D-Fructose 1,6-bisphosphate (R00756, EC 2.7.1.11). Catalysed by 6-phosphofructokinase 1: pfkA (RE735_06575).
(4) D-Fructose 1,6-bisphosphate <=> Glycerone phosphate + D-Glyceraldehyde 3-phosphate (R01068, EC 4.1.2.13). Catalysed by fructose-bisphosphate aldolase, class II: RE735_02445.
(5) Glycerone phosphate <=> D-Glyceraldehyde 3-phosphate. D-Glyceraldehyde 3-phosphate <=> Glycerone phosphate (R01015, EC 5.3.1.1). Catalysed by triosephosphate isomerase (TIM): tpiA (RE735_03760).
(6) D-Glyceraldehyde 3-phosphate <=> 3-Phospho-D-glyceroyl phosphate. D-Glyceraldehyde 3-phosphate + Orthophosphate + NAD+ <=> 3-Phospho-D-glyceroyl phosphate + NADH + H+ (R01061, EC 1.2.1.12, 1.2.1.59). Catalysed by glyceraldehyde 3-phosphate dehydrogenase (phosphorylating): gap (RE735_03750); glyceraldehyde-3-phosphate dehydrogenase (NAD(P)+) (phosphorylating): RE735_06645. Alternatively: D-Glyceraldehyde 3-phosphate + Orthophosphate + NADP+ <=> 3-Phospho-D-glyceroyl phosphate + NADPH + H+ (R01063, EC 1.2.1.59). Catalysed by glyceraldehyde-3-phosphate dehydrogenase (NAD(P)+) (phosphorylating): RE735_06645.
(7) 3-Phospho-D-glyceroyl phosphate <=> 3-Phospho-D-glycerate. ATP + 3-Phospho-D-glycerate <=> ADP + 3-Phospho-D-glyceroyl phosphate (R01512, EC 2.7.2.3). Catalysed by phosphoglycerate kinase: RE735_03755.
(8) 3-Phospho-D-glycerate <=> 2-Phospho-D-glycerate. 2-Phospho-D-glycerate <=> 3-Phospho-D-glycerate (R01518, EC 5.4.2.12). Catalysed by 2,3-bisphosphoglycerate-independent phosphoglycerate mutase: gpmI (RE735_03765).
(9) 2-Phospho-D-glycerate <=> Phosphoenolpyruvate. 2-Phospho-D-glycerate <=> Phosphoenolpyruvate + H2O (R00658, EC 4.2.1.11). Catalysed by enolase 1/2/3: eno (RE735_03770).
(10) Phosphoenolpyruvate => Pyruvate. ATP + Pyruvate <=> ADP + Phosphoenolpyruvate (R00200, EC 2.7.1.40). Catalysed by pyruvate kinase: pyk (RE735_06580).

Citrate cycle (TCA cycle, Krebs cycle) (module M00009, complete in this genome):
(1) Acetyl-CoA + Oxaloacetate <=> Citrate. Citrate + CoA <=> Acetyl-CoA + H2O + Oxaloacetate (R00351, EC 2.3.3.1, 2.3.3.5). Catalysed by citrate synthase: citZ (RE735_06600), mmgD (RE735_10485).
(2) Citrate => Isocitrate. Citrate <=> cis-Aconitate + H2O (R01325, EC 4.2.1.3). Catalysed by aconitate hydratase: acnA (RE735_10900). Then: Isocitrate <=> cis-Aconitate + H2O (R01900, EC 4.2.1.3). Catalysed by aconitate hydratase: acnA. Alternatively: Citrate <=> Isocitrate (R01324, EC 4.2.1.3). Catalysed by aconitate hydratase: acnA.
(3) Isocitrate => 2-Oxoglutarate. Isocitrate + NADP+ <=> Oxalosuccinate + NADPH + H+ (R01899, EC 1.1.1.42). Catalysed by isocitrate dehydrogenase: icd (RE735_06605). Then: Oxalosuccinate <=> 2-Oxoglutarate + CO2 (R00268, EC 1.1.1.42). Catalysed by isocitrate dehydrogenase: icd. Alternatively: Isocitrate + NADP+ <=> 2-Oxoglutarate + CO2 + NADPH + H+ (R00267, EC 1.1.1.42). Catalysed by isocitrate dehydrogenase: icd.
(4) 2-Oxoglutarate + Enzyme N6-(lipoyl)lysine => [Dihydrolipoyllysine-residue succinyltransferase] S-succinyldihydrolipoyllysine. 2-Oxoglutarate + Thiamin diphosphate <=> 3-Carboxy-1-hydroxypropyl-ThPP + CO2 (R00621, EC 1.2.4.2). Catalysed by 2-oxoglutarate dehydrogenase E1 component: sucA (RE735_10405). Then: 3-Carboxy-1-hydroxypropyl-ThPP + Enzyme N6-(lipoyl)lysine <=> [Dihydrolipoyllysine-residue succinyltransferase] S-succinyldihydrolipoyllysine + Thiamin diphosphate (R03316, EC 1.2.4.2). Catalysed by 2-oxoglutarate dehydrogenase E1 component: sucA. Alternatively: 2-Oxoglutarate + Enzyme N6-(lipoyl)lysine <=> [Dihydrolipoyllysine-residue succinyltransferase] S-succinyldihydrolipoyllysine + CO2 (R01700, EC 1.2.4.2). Catalysed by 2-oxoglutarate dehydrogenase E1 component: sucA.
(5) [Dihydrolipoyllysine-residue succinyltransferase] S-succinyldihydrolipoyllysine => Succinyl-CoA + Enzyme N6-(dihydrolipoyl)lysine. Succinyl-CoA + Enzyme N6-(dihydrolipoyl)lysine <=> CoA + [Dihydrolipoyllysine-residue succinyltransferase] S-succinyldihydrolipoyllysine (R02570, EC 2.3.1.61). Catalysed by 2-oxoglutarate dehydrogenase E2 component (dihydrolipoamide succinyltransferase): odhB (RE735_10410).
(6) Enzyme N6-(dihydrolipoyl)lysine => Enzyme N6-(lipoyl)lysine. Enzyme N6-(dihydrolipoyl)lysine + NAD+ <=> Enzyme N6-(lipoyl)lysine + NADH + H+ (R07618, EC 1.8.1.4). Catalysed by dihydrolipoyl dehydrogenase: lpdA (RE735_08975), lpdA (RE735_12555), lpdA (RE735_13475).
(7) Succinyl-CoA <=> Succinate. ATP + Succinate + CoA <=> ADP + Orthophosphate + Succinyl-CoA (R00405, EC 6.2.1.5). Catalysed by succinyl-CoA synthetase alpha subunit: sucD (RE735_11795); succinyl-CoA synthetase beta subunit: sucC (RE735_11800).
(8) Succinate <=> Fumarate. Quinone + Succinate <=> Hydroquinone + Fumarate (R02164, EC 1.3.5.1). Catalysed by succinate dehydrogenase flavoprotein subunit: sdhA (RE735_06865); succinate dehydrogenase iron-sulfur subunit: sdhB (RE735_06870); succinate dehydrogenase cytochrome b subunit: RE735_06860.
(9) Fumarate <=> (S)-Malate. (S)-Malate <=> Fumarate + H2O (R01082, EC 4.2.1.2). Catalysed by fumarate hydratase, class II: fumC (RE735_04170).
(10) (S)-Malate <=> Oxaloacetate. (S)-Malate + NAD+ <=> Oxaloacetate + NADH + H+ (R00342, EC 1.1.1.37). Catalysed by malate dehydrogenase: mdh (RE735_06610).

Methylcitrate cycle (module M00982, complete in this genome):
(1) Oxaloacetate + Propanoyl-CoA <=> 2-Methylcitrate. 2-Methylcitrate + CoA <=> Propanoyl-CoA + Oxaloacetate + H2O (R00931, EC 2.3.3.5). Catalysed by 2-methylcitrate synthase: citZ.
(2) 2-Methylcitrate => 2-Methyl-trans-aconitate. Reaction R11263. No gene is listed for this step.
(3) 2-Methyl-trans-aconitate => (Z)-But-2-ene-1,2,3-tricarboxylate. Reaction R11264. No gene is listed for this step.
Alternative to steps 2-3: 2-Methylcitrate => (Z)-But-2-ene-1,2,3-tricarboxylate. 2-Methylcitrate <=> (Z)-But-2-ene-1,2,3-tricarboxylate + H2O (R04424, EC 4.2.1.79). Catalysed by 2-methylcitrate dehydratase: RE735_10490.
(4) (Z)-But-2-ene-1,2,3-tricarboxylate <=> (2S,3R)-3-Hydroxybutane-1,2,3-tricarboxylate. (2S,3R)-3-Hydroxybutane-1,2,3-tricarboxylate <=> (Z)-But-2-ene-1,2,3-tricarboxylate + H2O (R04425, EC 4.2.1.99). Catalysed by aconitate hydratase A / 2-methylisocitrate dehydratase: acnA.
(5) (2S,3R)-3-Hydroxybutane-1,2,3-tricarboxylate <=> Succinate. (2S,3R)-3-Hydroxybutane-1,2,3-tricarboxylate <=> Pyruvate + Succinate (R00409, EC 4.1.3.30). Catalysed by methylisocitrate lyase: prpB (RE735_10495).
(6) Succinate <=> Fumarate. Reaction R02164 (sdhA, sdhB, RE735_06860), as in step 8 of module M00009.
(7) Fumarate <=> (S)-Malate. Reaction R01082 (fumC), as in step 9 of module M00009.
(8) (S)-Malate <=> Oxaloacetate. Reaction R00342 (mdh), as in step 10 of module M00009.

Formaldehyde assimilation, ribulose monophosphate pathway (module M00345, complete in this genome):
(1) D-Ribulose 5-phosphate + Formaldehyde <=> D-arabino-Hex-3-ulose 6-phosphate (R05338, EC 4.1.2.43). Catalysed by 3-hexulose-6-phosphate synthase: hxlA (RE735_08075).
(2) D-arabino-Hex-3-ulose 6-phosphate <=> D-Fructose 6-phosphate (R05339, EC 5.3.1.27). Catalysed by 6-phospho-3-hexuloisomerase: hxlB (RE735_08080).
(3) D-Fructose 6-phosphate => D-Fructose 1,6-bisphosphate. Reaction R00756 (pfkA), as in step 3 of module M00001.
(4) D-Fructose 1,6-bisphosphate <=> D-Glyceraldehyde 3-phosphate. Reaction R01068 (RE735_02445), as in step 4 of module M00001.

Glycine cleavage system (module M00621, complete in this genome):
(1) Glycine + Lipoylprotein <=> [Protein]-S8-aminomethyldihydrolipoyllysine + CO2 (R03425, EC 1.4.4.2). Catalysed by glycine cleavage system P protein (glycine dehydrogenase) subunit 1: gcvPA (RE735_08765); glycine cleavage system P protein (glycine dehydrogenase) subunit 2: gcvPB (RE735_08770).
(2) [Protein]-S8-aminomethyldihydrolipoyllysine + Tetrahydrofolate <=> Dihydrolipoylprotein + 5,10-Methylenetetrahydrofolate + Ammonia (R04125, EC 2.1.2.10). Catalysed by glycine cleavage system T protein (aminomethyltransferase): gcvT (RE735_08760).
(3) Dihydrolipoylprotein => Lipoylprotein. Dihydrolipoylprotein + NAD+ <=> Lipoylprotein + NADH + H+ (R03815, EC 1.8.1.4). Catalysed by dihydrolipoyl dehydrogenase: lpdA.
(4) From the substrate of step 2: Glycine + Tetrahydrofolate => Ammonia + 5,10-Methylenetetrahydrofolate. Glycine + Tetrahydrofolate + NAD+ <=> 5,10-Methylenetetrahydrofolate + Ammonia + CO2 + NADH + H+ (R01221, EC 1.4.1.27). Catalysed by glycine cleavage system P protein (glycine dehydrogenase) subunit 1: gcvPA; glycine cleavage system P protein (glycine dehydrogenase) subunit 2: gcvPB; dihydrolipoyl dehydrogenase: lpdA; glycine cleavage system T protein (aminomethyltransferase): gcvT; glycine cleavage system H protein: gcvH (RE735_04255).

Serine biosynthesis, glycerate-3P => serine (module M00020, complete in this genome):
(1) 3-Phospho-D-glycerate => 3-Phosphonooxypyruvate. 3-Phospho-D-glycerate + NAD+ <=> 3-Phosphonooxypyruvate + NADH + H+ (R01513, EC 1.1.1.95). Catalysed by D-3-phosphoglycerate dehydrogenase / 2-oxoglutarate reductase: serA (RE735_09520).
(2) 3-Phosphonooxypyruvate => O-Phospho-L-serine. O-Phospho-L-serine + 2-Oxoglutarate <=> 3-Phosphonooxypyruvate + L-Glutamate (R04173, EC 2.6.1.52). Catalysed by phosphoserine aminotransferase: serC (RE735_14485).
(3) O-Phospho-L-serine => L-Serine. O-Phospho-L-serine + H2O <=> L-Serine + Orthophosphate (R00582, EC 3.1.3.3). Catalysed by phosphoserine phosphatase: RE735_06695.

Cysteine biosynthesis, serine => cysteine (module M00021, complete in this genome):
(1) L-Serine => O-Acetyl-L-serine. L-Serine + Acetyl-CoA <=> O-Acetyl-L-serine + CoA (R00586, EC 2.3.1.30). Catalysed by serine O-acetyltransferase: RE735_14150, cysE (RE735_18485).
(2) O-Acetyl-L-serine + Hydrogen sulfide => L-Cysteine. O-Acetyl-L-serine + Hydrogen sulfide <=> L-Cysteine + Acetate (R00897, EC 2.5.1.47). Catalysed by cysteine synthase: cysK (RE735_00055), cysK (RE735_06165).

Phosphate acetyltransferase-acetate kinase pathway, acetyl-CoA => acetate (module M00579, complete in this genome):
(1) Acetyl-CoA <=> Acetyl phosphate. Acetyl-CoA + Orthophosphate <=> CoA + Acetyl phosphate (R00230, EC 2.3.1.8). Catalysed by phosphate acetyltransferase: pta (RE735_02210).
(2) Acetyl phosphate <=> Acetate. ATP + Acetate <=> ADP + Acetyl phosphate (R00315, EC 2.7.2.1). Catalysed by acetate kinase: RE735_06490.

Reductive pentose phosphate cycle (Calvin cycle) (module M00165, partly present):
(1) CO2 + D-Ribulose 1,5-bisphosphate => 3-Phospho-D-glycerate. Reaction R00024. No gene is listed for this step.
(2) 3-Phospho-D-glycerate <=> 3-Phospho-D-glyceroyl phosphate. Reaction R01512 (RE735_03755), as in step 7 of module M00001.
(3) 3-Phospho-D-glyceroyl phosphate <=> D-Glyceraldehyde 3-phosphate. Reaction R01061 (gap, RE735_06645), as in step 6 of module M00001. Alternatively: Reaction R01063 (RE735_06645), as in step 6 of module M00001.
(4) D-Glyceraldehyde 3-phosphate <=> Glycerone phosphate. Reaction R01015 (tpiA), as in step 5 of module M00001.
(5) D-Glyceraldehyde 3-phosphate + Glycerone phosphate <=> D-Fructose 1,6-bisphosphate. Reaction R01068 (RE735_02445), as in step 4 of module M00001.
(6) D-Fructose 1,6-bisphosphate => D-Fructose 6-phosphate. D-Fructose 1,6-bisphosphate + H2O <=> D-Fructose 6-phosphate + Orthophosphate (R00762, EC 3.1.3.11). Catalysed by fructose-1,6-bisphosphatase II: glpX (RE735_02460).
(7) D-Fructose 6-phosphate + D-Glyceraldehyde 3-phosphate <=> D-Erythrose 4-phosphate + D-Xylulose 5-phosphate. Reaction R01067 (tkt), as in step 8 of module M00004.
(8) D-Erythrose 4-phosphate + Glycerone phosphate => Sedoheptulose 1,7-bisphosphate. Sedoheptulose 1,7-bisphosphate <=> Glycerone phosphate + D-Erythrose 4-phosphate (R01829, EC 4.1.2.13). Catalysed by fructose-bisphosphate aldolase, class II: RE735_02445.
(9) From the product of step 7: D-Erythrose 4-phosphate + D-Fructose 6-phosphate <=> Sedoheptulose 7-phosphate + D-Glyceraldehyde 3-phosphate. Reaction R08575 (fsa), as in step 7 of module M00004.
(10) From the product of step 8: Sedoheptulose 1,7-bisphosphate => Sedoheptulose 7-phosphate. Reaction R01845. No gene is listed for this step.
(11) Sedoheptulose 7-phosphate + D-Glyceraldehyde 3-phosphate <=> D-Ribose 5-phosphate + D-Xylulose 5-phosphate. Reaction R01641 (tkt), as in step 6 of module M00004.
(12) D-Ribose 5-phosphate <=> D-Ribulose 5-phosphate. Reaction R01056 (rpiB), as in step 5 of module M00004.
(13) From the product of step 11: D-Xylulose 5-phosphate <=> D-Ribulose 5-phosphate. Reaction R01529 (rpe), as in step 4 of module M00004.
(14) D-Ribulose 5-phosphate => D-Ribulose 1,5-bisphosphate. Reaction R01523. No gene is listed for this step.

Semi-phosphorylative Entner-Doudoroff pathway, gluconate => glycerate-3P (module M00308, partly present):
(1) D-Gluconic acid => 2-Dehydro-3-deoxy-D-gluconate. Reaction R01538. No gene is listed for this step.
(2) 2-Dehydro-3-deoxy-D-gluconate => 2-Dehydro-3-deoxy-6-phospho-D-gluconate. ATP + 2-Dehydro-3-deoxy-D-gluconate <=> ADP + 2-Dehydro-3-deoxy-6-phospho-D-gluconate (R01541, EC 2.7.1.45). Catalysed by 2-dehydro-3-deoxygluconokinase: RE735_02960.
(3) 2-Dehydro-3-deoxy-6-phospho-D-gluconate <=> D-Glyceraldehyde 3-phosphate + Pyruvate (R05605, EC 4.1.2.14). Catalysed by 2-dehydro-3-deoxyphosphogluconate aldolase / (4S)-4-hydroxy-2-oxoglutarate aldolase: RE735_02965.
(4) D-Glyceraldehyde 3-phosphate <=> 3-Phospho-D-glyceroyl phosphate. Reaction R01061 (gap, RE735_06645), as in step 6 of module M00001. Alternatively: Reaction R01063 (RE735_06645), as in step 6 of module M00001.
(5) 3-Phospho-D-glyceroyl phosphate <=> 3-Phospho-D-glycerate. Reaction R01512 (RE735_03755), as in step 7 of module M00001.

Further reactions:
Acetyl-CoA => Malonyl-CoA. ATP + Acetyl-CoA + HCO3- <=> ADP + Orthophosphate + Malonyl-CoA (R00742, EC 6.4.1.2). Catalysed by acetyl-CoA carboxylase, biotin carboxylase subunit: accC (RE735_08875), RE735_10720; acetyl-CoA carboxylase carboxyl transferase subunit alpha: accA (RE735_06570); acetyl-CoA carboxylase carboxyl transferase subunit beta: accD (RE735_06565); acetyl-CoA carboxylase biotin carboxyl carrier protein: accB (RE735_08870), RE735_10725.
(S)-Methylmalonyl-CoA => (R)-Methylmalonyl-CoA. (R)-Methylmalonyl-CoA <=> (S)-Methylmalonyl-CoA (R02765, EC 5.1.99.1). Catalysed by methylmalonyl-CoA/ethylmalonyl-CoA epimerase: RE735_09040.
Crotonoyl-CoA <=> (S)-3-Hydroxybutanoyl-CoA. (S)-3-Hydroxybutanoyl-CoA <=> Crotonoyl-CoA + H2O (R03026, EC 4.2.1.150). Catalysed by short-chain-enoyl-CoA hydratase: RE735_10735.
(S)-3-Hydroxybutanoyl-CoA <=> Acetoacetyl-CoA. (S)-3-Hydroxybutanoyl-CoA + NAD+ <=> Acetoacetyl-CoA + NADH + H+ (R01975, EC 1.1.1.35). Catalysed by 3-hydroxyacyl-CoA dehydrogenase: RE735_04235.
Acetoacetyl-CoA <=> Acetyl-CoA. 2 Acetyl-CoA <=> CoA + Acetoacetyl-CoA (R00238, EC 2.3.1.9). Catalysed by acetyl-CoA C-acetyltransferase: RE735_02400.
(2S)-Ethylmalonyl-CoA <=> (2R)-Ethylmalonyl-CoA (R09979, EC 5.1.99.1). Catalysed by methylmalonyl-CoA/ethylmalonyl-CoA epimerase: RE735_09040.
Pyruvate => Oxaloacetate. ATP + Pyruvate + HCO3- <=> ADP + Orthophosphate + Oxaloacetate (R00344, EC 6.4.1.1). Catalysed by pyruvate carboxylase: pyc (RE735_12450).
Hydrogen peroxide => Oxygen. 2 Hydrogen peroxide <=> Oxygen + 2 H2O (R00009, EC 1.11.1.6). Catalysed by catalase: RE735_14765.
Glycine => L-Serine. 5,10-Methylenetetrahydrofolate + Glycine + H2O <=> Tetrahydrofolate + L-Serine (R00945, EC 2.1.2.1). Catalysed by glycine hydroxymethyltransferase: glyA (RE735_02545).
(S)-Malate <=> Pyruvate. (S)-Malate + NAD+ <=> Pyruvate + CO2 + NADH + H+ (R00214, EC 1.1.1.38). Catalysed by malate dehydrogenase (oxaloacetate-decarboxylating): RE735_02480, RE735_06205, RE735_06560.
Acetate => Acetyl-CoA. ATP + Acetate + CoA <=> AMP + Diphosphate + Acetyl-CoA (R00235, EC 6.2.1.1). Catalysed by acetyl-CoA synthetase: acsA (RE735_06295), RE735_06375, RE735_10745.
Formate + Tetrahydrofolate => 10-Formyltetrahydrofolate. Tetrahydrofolate + Formate + ATP <=> ADP + Orthophosphate + 10-Formyltetrahydrofolate (R00943, EC 6.3.4.3). Catalysed by formate--tetrahydrofolate ligase: RE735_10085.
10-Formyltetrahydrofolate => 5,10-Methenyltetrahydrofolate. 5,10-Methenyltetrahydrofolate + H2O <=> 10-Formyltetrahydrofolate + H+ (R01655, EC 3.5.4.9). Catalysed by methylenetetrahydrofolate dehydrogenase (NADP+) / methenyltetrahydrofolate cyclohydrolase: folD (RE735_08890).
5,10-Methenyltetrahydrofolate => 5,10-Methylenetetrahydrofolate. 5,10-Methylenetetrahydrofolate + NADP+ <=> 5,10-Methenyltetrahydrofolate + NADPH (R01220, EC 1.5.1.5). Catalysed by methylenetetrahydrofolate dehydrogenase (NADP+) / methenyltetrahydrofolate cyclohydrolase: folD.
Propanoyl-CoA => Propenoyl-CoA. Electron-transferring flavoprotein + Propanoyl-CoA <=> Reduced electron-transferring flavoprotein + Propenoyl-CoA (R04432, EC 1.3.8.1). Catalysed by butyryl-CoA dehydrogenase: RE735_02415.
3-Oxopropanoate => Acetyl-CoA. 3-Oxopropanoate + CoA + NAD+ <=> Acetyl-CoA + CO2 + NADH + H+ (R00705, EC 1.2.1.18, 1.2.1.27). Catalysed by malonate-semialdehyde dehydrogenase (acetylating) / methylmalonate-semialdehyde dehydrogenase: RE735_10785.
3-Oxopropanoate => Acetyl-CoA. 3-Oxopropanoate + CoA + NADP+ <=> Acetyl-CoA + CO2 + NADPH + H+ (R00706, EC 1.2.1.18). Catalysed by malonate-semialdehyde dehydrogenase (acetylating) / methylmalonate-semialdehyde dehydrogenase: RE735_10785.
Oxaloacetate => Phosphoenolpyruvate. ATP + Oxaloacetate <=> ADP + Phosphoenolpyruvate + CO2 (R00341, EC 4.1.1.49). Catalysed by phosphoenolpyruvate carboxykinase (ATP): pckA (RE735_05955).
D-Ribose 5-phosphate <=> 5-Phospho-alpha-D-ribose 1-diphosphate. ATP + D-Ribose 5-phosphate <=> AMP + 5-Phospho-alpha-D-ribose 1-diphosphate (R01049, EC 2.7.6.1). Catalysed by ribose-phosphate pyrophosphokinase: RE735_00175.
Pyruvate => Acetyl-CoA. Pyruvate + CoA + NAD+ <=> Acetyl-CoA + CO2 + NADH + H+ (R00209, EC 1.2.1.104). Catalysed by pyruvate dehydrogenase E1 component subunit alpha: pdhA (RE735_12570); pyruvate dehydrogenase E1 component subunit beta: pdhB (RE735_12565); dihydrolipoyl dehydrogenase: lpdA; pyruvate dehydrogenase E2 component (dihydrolipoyllysine-residue acetyltransferase): RE735_12560, RE735_13480.
Butanoyl-CoA => Crotonoyl-CoA. Butanoyl-CoA + FAD <=> FADH2 + Crotonoyl-CoA (R01175, EC 1.3.8.1). Catalysed by butyryl-CoA dehydrogenase: RE735_02415.
(S)-3-Hydroxybutanoyl-CoA <=> Acetoacetyl-CoA. (S)-3-Hydroxybutanoyl-CoA + NADP+ <=> Acetoacetyl-CoA + NADPH + H+ (R01976, EC 1.1.1.157). Catalysed by 3-hydroxybutyryl-CoA dehydrogenase: RE735_02405.
2-Oxoglutarate => Succinyl-CoA. 2-Oxoglutarate + CoA + NAD+ <=> Succinyl-CoA + CO2 + NADH + H+ (R08549, EC 1.2.1.105). Catalysed by 2-oxoglutarate dehydrogenase E1 component: sucA; dihydrolipoyl dehydrogenase: lpdA; 2-oxoglutarate dehydrogenase E2 component (dihydrolipoamide succinyltransferase): odhB.
alpha-D-Glucose 6-phosphate <=> beta-D-Fructose 6-phosphate (R02740, EC 5.3.1.9). Catalysed by glucose-6-phosphate isomerase: RE735_04870.
L-Serine => Ammonia + Pyruvate. L-Serine <=> Pyruvate + Ammonia (R00220, EC 4.3.1.17, 4.3.1.19). Catalysed by L-serine dehydratase: sdaAA (RE735_11910), sdaAB (RE735_11915); threonine dehydratase: ilvA (RE735_10155).
D-Gluconic acid => 6-Phospho-D-gluconate. ATP + D-Gluconic acid <=> ADP + 6-Phospho-D-gluconate (R01737, EC 2.7.1.12). Catalysed by gluconokinase: gntK (RE735_01315).
Formaldehyde => Formate. Formaldehyde + NAD+ + H2O <=> Formate + NADH + H+ (R00604, EC 1.2.1.46). Catalysed by glutathione-independent formaldehyde dehydrogenase: fdhA (RE735_08005).
Links beta-D-Glucose and D-Glucono-1,5-lactone. beta-D-Glucose + NAD+ <=> D-Glucono-1,5-lactone + NADH + H+ (R01520, EC 1.1.1.47). Catalysed by glucose 1-dehydrogenase: RE735_09090.
Links beta-D-Glucose and D-Glucono-1,5-lactone. beta-D-Glucose + NADP+ <=> D-Glucono-1,5-lactone + NADPH + H+ (R01521, EC 1.1.1.47). Catalysed by glucose 1-dehydrogenase: RE735_09090.

Modules complete in this genome:
Serine biosynthesis, glycerate-3P => serine (M00020)
Cysteine biosynthesis, serine => cysteine (M00021)
Formaldehyde assimilation, ribulose monophosphate pathway (M00345)
Citrate cycle, first carbon oxidation, oxaloacetate => 2-oxoglutarate (M00010)
Citrate cycle, second carbon oxidation, 2-oxoglutarate => oxaloacetate (M00011)
Glycolysis, core module involving three-carbon compounds (M00002)
Pentose phosphate pathway (Pentose phosphate cycle) (M00004)
PRPP biosynthesis, ribose-5P => PRPP (M00005)
Pentose phosphate pathway, oxidative phase, glucose-6P => ribulose-5P (M00006)
Glycolysis (Embden-Meyerhof pathway), glucose => pyruvate (M00001)
Pentose phosphate pathway, non-oxidative phase, fructose-6P => ribose-5P (M00007)
Citrate cycle (TCA cycle, Krebs cycle) (M00009)
Glycine cleavage system (M00621)
Phosphate acetyltransferase-acetate kinase pathway, acetyl-CoA => acetate (M00579)
Pyruvate oxidation, pyruvate => acetyl-CoA (M00307)
Methylcitrate cycle (M00982)
